A KEGG organism pathway
Organism: Pasteurella multocida subsp. multocida Pm70 (Prokaryotes > Bacteria > other Gammaproteobacteria > Pasteurella)
Projected from a reference pathway through KEGG orthologs, so not all of it need apply to this organism.

[Reaction sequence 1]
(1) 5-Phospho-alpha-D-ribose 1-diphosphate <=> 1-(5-Phospho-D-ribosyl)-ATP. 1-(5-Phospho-D-ribosyl)-ATP + Diphosphate <=> ATP + 5-Phospho-alpha-D-ribose 1-diphosphate (R01071, EC 2.4.2.17). Catalysed by ATP phosphoribosyltransferase: hisG (PM1195).
(2) 1-(5-Phospho-D-ribosyl)-ATP => Phosphoribosyl-AMP. 1-(5-Phospho-D-ribosyl)-ATP + H2O <=> Phosphoribosyl-AMP + Diphosphate (R04035, EC 3.6.1.31). Catalysed by phosphoribosyl-AMP cyclohydrolase / phosphoribosyl-ATP pyrophosphohydrolase: hisIE (PM1206).
(3) Phosphoribosyl-AMP => 5-(5-Phospho-D-ribosylaminoformimino)-1-(5-phosphoribosyl)-imidazole-4-carboxamide. Phosphoribosyl-AMP + H2O <=> 5-(5-Phospho-D-ribosylaminoformimino)-1-(5-phosphoribosyl)-imidazole-4-carboxamide (R04037, EC 3.5.4.19). Catalysed by phosphoribosyl-AMP cyclohydrolase / phosphoribosyl-ATP pyrophosphohydrolase: hisIE.
(4) 5-(5-Phospho-D-ribosylaminoformimino)-1-(5-phosphoribosyl)-imidazole-4-carboxamide <=> N-(5'-Phospho-D-1'-ribulosylformimino)-5-amino-1-(5''-phospho-D-ribosyl)-4-imidazolecarboxamide (R04640, EC 5.3.1.16). Catalysed by phosphoribosylformimino-5-aminoimidazole carboxamide ribotide isomerase: hisA (PM1203).
(5) N-(5'-Phospho-D-1'-ribulosylformimino)-5-amino-1-(5''-phospho-D-ribosyl)-4-imidazolecarboxamide => D-erythro-1-(Imidazol-4-yl)glycerol 3-phosphate. N-(5'-Phospho-D-1'-ribulosylformimino)-5-amino-1-(5''-phospho-D-ribosyl)-4-imidazolecarboxamide + L-Glutamine <=> D-erythro-1-(Imidazol-4-yl)glycerol 3-phosphate + 1-(5'-Phosphoribosyl)-5-amino-4-imidazolecarboxamide + L-Glutamate (R04558, EC 4.3.2.10). Catalysed by imidazole glycerol-phosphate synthase subunit HisF: hisF (PM1204); imidazole glycerol-phosphate synthase subunit HisH: hisH_2 (PM1202).
(6) D-erythro-1-(Imidazol-4-yl)glycerol 3-phosphate => 3-(Imidazol-4-yl)-2-oxopropyl phosphate. D-erythro-1-(Imidazol-4-yl)glycerol 3-phosphate <=> 3-(Imidazol-4-yl)-2-oxopropyl phosphate + H2O (R03457, EC 4.2.1.19). Catalysed by imidazoleglycerol-phosphate dehydratase / histidinol-phosphatase: hisB (PM1200).
(7) 3-(Imidazol-4-yl)-2-oxopropyl phosphate <=> L-Histidinol phosphate. L-Histidinol phosphate + 2-Oxoglutarate <=> 3-(Imidazol-4-yl)-2-oxopropyl phosphate + L-Glutamate (R03243, EC 2.6.1.9). Catalysed by histidinol-phosphate aminotransferase: hisH_1 (PM0838), hisC (PM1199).
(8) L-Histidinol phosphate => L-Histidinol. L-Histidinol phosphate + H2O <=> L-Histidinol + Orthophosphate (R03013, EC 3.1.3.15). Catalysed by imidazoleglycerol-phosphate dehydratase / histidinol-phosphatase: hisB.
(9) L-Histidinol => L-Histidinal. L-Histidinol + NAD+ <=> L-Histidinal + NADH + H+ (R03012, EC 1.1.1.23). Catalysed by histidinol dehydrogenase: hisD (PM1198).
(10) L-Histidinal => L-Histidine. L-Histidinal + H2O + NAD+ <=> L-Histidine + NADH + H+ (R01163, EC 1.1.1.23). Catalysed by histidinol dehydrogenase: hisD.

The pathway described above: Histidine metabolism - Pasteurella multocida subsp. multocida Pm70
KEGG pathway pmu00340
Class: Metabolism > Amino acid metabolism

[Modules complete in this genome]
Histidine biosynthesis, PRPP => histidine (M00026)
